Carbon fixation pathways in prokaryotes - Azotobacter vinelandii CA6
KEGG pathway avd00720
Organism: Azotobacter vinelandii CA6 (Prokaryotes > Bacteria > other Gammaproteobacteria > Azotobacter)
Genes are placed on KEGG's reference pathway by orthology. The organism may not use every step.
Class: Metabolism > Energy metabolism

Carbon fixation is an important pathway for autotrophs living in various environments. Plants and cyanobacteria fix CO2 as organic compounds using solar energy mainly by the reductive pentose phosphate cycle (also called Calvin cycle, Calvin-Benson cycle, or Calvin-Benson-Bassham cycle). There are, at least, five additional carbon fixation pathways known to exist in autotrophic bacteria and archaea, which differ in reducing compounds, energy source, and oxygen sensitivity of enzymes. (i) The reductive citric acid cycle (Arnon-Buchanan cycle) is found in microaerophiles and anaerobes, such as green sulfur bacteria. In one complete turn of this cycle, four molecules of CO2 are fixed by the enzymes that are sensitive to oxygen, resulting in the production of one molecule of oxaloacetate, which is itself an intermediate of the cycle. (ii) The reductive acetyl-CoA pathway (Wood-Ljungdahl pathway) is found in strictly anaerobic bacteria and archaea (Proteobacteria, Planctomycetes, Spirochaetes, and Euryarchaeota), some of which are methane-forming. A bifunctional enzyme, carbon monoxide dehydrogenase/acetyl-CoA synthase, catalyzes the reactions from CO2 to CO and from CO2 to a methyl group, and then to generate acetyl-CoA. (iii) The 3-hydroxypropionate bicycle is found in some green non-sulphur bacteria of the family Chloroflexaceae. In one complete turn of this bicycle, three molecules of bicarbonate are converted into one molecule of pyruvate. In addition, this bicycle provides the secondary benefit of useful intermediates for biosynthesis: acetyl-CoA, glyoxylate, and succinyl-CoA. (iv) The hydroxypropionate-hydroxybutyrate cycle is found in aerobic Crenarchaeota, Acidianus, Metallosphaera, and Sulfolobales. Some of the intermediates and the carboxylation reactions are the same as in the 3-hydroxypropionate bicycle. One complete turn of this cycle generates two molecules of acetyl-CoA, one of which is reutilized in the the cycle and the other is removed for cell material biosynthesis. (v) The dicarboxylate-hydroxybutyrate cycle was named after its intermediates: succinate (a kind of dicarboxylate) and hydroxybutyrate. This cycle has been found only in Ignicoccus hospitals, a strictly anaerobic hyperthermophilic archaea. Recent genome study suggests that this cycle may exist in Desulfurococcales (to which Ignicoccus belongs) and Thermoproteales (a taxon close to the origin of archaea). The first half of the cycle, from acetyl-CoA to succinate-CoA, corresponds to the reductive citric acid cycle and the latter half of the cycle, from succinate-CoA to two molecules of acetyl-CoA, corresponds to the hydroxypropionate-hydroxybutyrate cycle.

Phosphate acetyltransferase-acetate kinase pathway, acetyl-CoA => acetate (module M00579, complete in this genome):
(1) Acetyl-CoA <=> Acetyl phosphate. Acetyl-CoA + Orthophosphate <=> CoA + Acetyl phosphate (R00230, EC 2.3.1.8). Catalysed by phosphate acetyltransferase: pta-3 (AvCA6_44020); phosphate acetyltransferase: pta-2 (AvCA6_41130), pta-1 (AvCA6_34550).
(2) Acetyl phosphate <=> Acetate. ATP + Acetate <=> ADP + Acetyl phosphate (R00315, EC 2.7.2.1). Catalysed by acetate kinase: ackA-2 (AvCA6_41120), ackA-1 (AvCA6_34560), ackA-3 (AvCA6_44030).

Reductive citrate cycle (Arnon-Buchanan cycle) (module M00173, partly present):
(1) Acetyl-CoA => Pyruvate. Reaction R01196 or R10866. No gene is listed for this step.
(2) Pyruvate => Phosphoenolpyruvate. ATP + Pyruvate + H2O <=> AMP + Phosphoenolpyruvate + Orthophosphate (R00199, EC 2.7.9.2). Catalysed by pyruvate, water dikinase: ppsA (AvCA6_23280). Alternatively: ATP + Pyruvate + Orthophosphate <=> AMP + Phosphoenolpyruvate + Diphosphate (R00206, EC 2.7.9.1). Catalysed by pyruvate, orthophosphate dikinase: ppdK (AvCA6_17850).
(3) Phosphoenolpyruvate => Oxaloacetate. Orthophosphate + Oxaloacetate <=> H2O + Phosphoenolpyruvate + CO2 (R00345, EC 4.1.1.31). Catalysed by phosphoenolpyruvate carboxylase: ppc (AvCA6_39300).
Alternative to steps 2-3: Pyruvate => Oxaloacetate. ATP + Pyruvate + HCO3- <=> ADP + Orthophosphate + Oxaloacetate (R00344, EC 6.4.1.1). Catalysed by pyruvate carboxylase subunit A: pycA (AvCA6_02050); pyruvate carboxylase subunit B: pycB (AvCA6_02060).
(4) Oxaloacetate => (S)-Malate. Reaction R00342. No gene is listed for this step.
(5) (S)-Malate <=> Fumarate. (S)-Malate <=> Fumarate + H2O (R01082, EC 4.2.1.2). Catalysed by fumarate hydratase, class I: fumB (AvCA6_38440); fumarate hydratase, class II: fumC2 (AvCA6_34880), fumC (AvCA6_27180).
(6) Fumarate <=> Succinate. Quinone + Succinate <=> Hydroquinone + Fumarate (R02164, EC 1.3.5.1). Catalysed by succinate dehydrogenase flavoprotein subunit: sdhA (AvCA6_29790); succinate dehydrogenase iron-sulfur subunit: sdhB (AvCA6_29780); succinate dehydrogenase cytochrome b subunit: sdhC (AvCA6_29810); succinate dehydrogenase membrane anchor subunit: sdhD (AvCA6_29800).
(7) Succinate => Succinyl-CoA. ATP + Succinate + CoA <=> ADP + Orthophosphate + Succinyl-CoA (R00405, EC 6.2.1.5). Catalysed by succinyl-CoA synthetase alpha subunit: sucC (AvCA6_29730); succinyl-CoA synthetase beta subunit: AvCA6_29740.
(8) Succinyl-CoA => 2-Oxoglutarate. Reaction R01197. No gene is listed for this step.
(9) 2-Oxoglutarate => Isocitrate. Isocitrate + NADP+ <=> 2-Oxoglutarate + CO2 + NADPH + H+ (R00267, EC 1.1.1.42). Catalysed by isocitrate dehydrogenase: icd (AvCA6_28310).
(10) Isocitrate => cis-Aconitate. Isocitrate <=> cis-Aconitate + H2O (R01900, EC 4.2.1.3). Catalysed by aconitate hydratase: acnA (AvCA6_20040); aconitate hydratase 2 / 2-methylisocitrate dehydratase: acnB (AvCA6_23470).
(11) cis-Aconitate => Citrate. Citrate <=> cis-Aconitate + H2O (R01325, EC 4.2.1.3). Catalysed by aconitate hydratase: acnA; aconitate hydratase 2 / 2-methylisocitrate dehydratase: acnB.
(12) Citrate => (3S)-Citryl-CoA. Reaction R01322. No gene is listed for this step.
(13) (3S)-Citryl-CoA => Oxaloacetate + Acetyl-CoA. Reaction R00354. No gene is listed for this step.

Further reactions:
Acetyl-CoA => Malonyl-CoA. ATP + Acetyl-CoA + HCO3- <=> ADP + Orthophosphate + Malonyl-CoA (R00742, EC 6.4.1.2). Catalysed by acetyl-CoA carboxylase, biotin carboxylase subunit: accC (AvCA6_06950); acetyl-CoA carboxylase carboxyl transferase subunit alpha: accA (AvCA6_38830); acetyl-CoA carboxylase carboxyl transferase subunit beta: accD (AvCA6_34190); acetyl-CoA carboxylase biotin carboxyl carrier protein: accB (AvCA6_06960).
Acetoacetyl-CoA => Acetyl-CoA. 2 Acetyl-CoA <=> CoA + Acetoacetyl-CoA (R00238, EC 2.3.1.9). Catalysed by acetyl-CoA C-acetyltransferase: AvCA6_07370, aat1 (AvCA6_14260), AvCA6_22240, phbA (AvCA6_23640), AvCA6_17360, AvCA6_16380, bktA (AvCA6_51590).
CO2 => CO. CO + H2O + 2 Oxidized ferredoxin <=> CO2 + 2 Reduced ferredoxin + 2 H+ (R07157, EC 1.2.7.4). Catalysed by anaerobic carbon-monoxide dehydrogenase iron sulfur subunit: cooF (AvCA6_04500); anaerobic carbon-monoxide dehydrogenase catalytic subunit: cooS (AvCA6_04490).
10-Formyltetrahydrofolate => 5,10-Methenyltetrahydrofolate. 5,10-Methenyltetrahydrofolate + H2O <=> 10-Formyltetrahydrofolate + H+ (R01655, EC 3.5.4.9). Catalysed by methylenetetrahydrofolate dehydrogenase (NADP+) / methenyltetrahydrofolate cyclohydrolase: folD (AvCA6_23540).
5,10-Methenyltetrahydrofolate => 5,10-Methylenetetrahydrofolate. 5,10-Methylenetetrahydrofolate + NADP+ <=> 5,10-Methenyltetrahydrofolate + NADPH (R01220, EC 1.5.1.5). Catalysed by methylenetetrahydrofolate dehydrogenase (NADP+) / methenyltetrahydrofolate cyclohydrolase: folD.
5,10-Methylenetetrahydrofolate => 5-Methyltetrahydrofolate. 5-Methyltetrahydrofolate + NAD+ <=> 5,10-Methylenetetrahydrofolate + NADH + H+ (R07168, EC 1.5.1.54). Catalysed by methylenetetrahydrofolate reductase (NADH): metF (AvCA6_03550).
Acetate => Acetyl-CoA. ATP + Acetate + CoA <=> AMP + Diphosphate + Acetyl-CoA (R00235, EC 6.2.1.1). Catalysed by acetyl-CoA synthetase: acsA1 (AvCA6_34530), acsA2 (AvCA6_42750).

Modules complete in this genome:
Phosphate acetyltransferase-acetate kinase pathway, acetyl-CoA => acetate (M00579)
